Pyruvate metabolism in Amycolatopsis mediterranei (strain U-32)
Subsystem of Path2Models BMID000000141093, a genome-scale metabolic model of Amycolatopsis mediterranei (strain U-32). It holds 46 reactions and 132 genes.
The model assigns no subsystems; reactions are grouped by the KEGG pathway of their KEGG reaction, so a group may be only a fragment of its pathway. Arrows are two-way because the pipeline did not curate directions.

- CoA + acetoacetyl-CoA(4-) ⇌ 2 acetyl-CoA(4-) in the intracellular. Acetyl-CoA:acetyl-CoA C-acetyltransferase (EC 2.3.1.16, 2.3.1.9), encoded by AMED_1578 or AMED_2550 or AMED_2555 or AMED_3382 or AMED_3836 or AMED_6955 or AMED_7200 or AMED_7894 or AMED_8108 or AMED_9234.
- dihydrolipoylprotein + acetyl-CoA(4-) ⇌ CoA + [Dihydrolipoyllysine-residue acetyltransferase] S-acetyldihydrolipoyllysine in the intracellular. acetyl-CoA:enzyme N6-(dihydrolipoyl)lysine S-acetyltransferase (EC 2.3.1.12), encoded by AMED_7569 or AMED_9218 or AMED_0920 or AMED_1985 or AMED_2095 or AMED_2113 or AMED_2169 or AMED_6934 or AMED_7570 or AMED_7571 or AMED_9216 or AMED_9217.
- H(+) + [Dihydrolipoyllysine-residue acetyltransferase] S-acetyldihydrolipoyllysine + Thiamine diphosphate ⇌ 2-Hydroxyethyl-ThPP + Enzyme N6-(lipoyl)lysine in the intracellular. R03270 (EC 1.2.4.1), encoded by AMED_1985 or AMED_2113 or AMED_7570 or AMED_7571 or AMED_9216 or AMED_9217 or AMED_0920 or AMED_2095 or AMED_2169 or AMED_6934 or AMED_7569 or AMED_9218.
- H(+) + H(+) + pyruvate + Thiamine diphosphate ⇌ CO(2) + 2-Hydroxyethyl-ThPP in the intracellular. pyruvate:thiamin diphosphate acetaldehydetransferase (decarboxylating) (EC 1.2.4.1, 2.2.1.6, 4.1.1.1), encoded by AMED_1985 or AMED_2113 or AMED_7570 or AMED_7571 or AMED_9216 or AMED_9217 or AMED_0339 or AMED_1685 or AMED_1686 or AMED_2621 or AMED_3018 or AMED_4571 or AMED_7860 or AMED_7884 or AMED_0920 or AMED_2095 or AMED_2169 or AMED_6934 or AMED_7569 or AMED_9218 or MetaCyc_GCZN_348_MONOMER or MetaCyc_GCZN_1990_MONOMER or MetaCyc_GCZN_2116_MONOMER or MetaCyc_GCZN_3295_MONOMER or MetaCyc_GCZN_4503_MONOMER or MetaCyc_GCZN_6511_MONOMER or MetaCyc_GCZN_7166_MONOMER or MetaCyc_GCZN_7168_MONOMER or MetaCyc_GCZN_7508_MONOMER or MetaCyc_GCZN_7509_MONOMER or MetaCyc_GCZN_9143_MONOMER or MetaCyc_GCZN_9144_MONOMER.
- H(+) + oxaloacetate + GTP ⇌ CO(2) + GDP(2-) + phosphoenolpyruvate in the intracellular. GTP:oxaloacetate carboxy-lyase (adding GTP;phosphoenolpyruvate-forming) (EC 4.1.1.32), encoded by AMED_9253 or MetaCyc_GCZN_9179_MONOMER.
- H(+) + CO(2) + phosphoenolpyruvate + IDP ⇌ ITP(3-) + oxaloacetate in the intracellular. ITP:oxaloacetate carboxy-lyase (adding ITP; phosphoenolpyruvate-forming) (EC 4.1.1.32, 4.1.1.49), encoded by AMED_9253.
- H(+) + NADH(2-) + oxaloacetate ⇌ NAD(+) + (S)-malate in the intracellular. (S)-malate:NAD+ oxidoreductase (EC 1.1.1.299, 1.1.1.37, 1.1.1.38), encoded by AMED_4640.
- H2O + fumarate(2-) ⇌ (S)-malate in the intracellular. (S)-malate hydro-lyase (fumarate-forming) (EC 4.2.1.2), encoded by AMED_2567 or AMED_7278 or AMED_7279 or AMED_8062 or MetaCyc_GCZN_2563_MONOMER or MetaCyc_GCZN_7219_MONOMER or MetaCyc_GCZN_7220_MONOMER or MetaCyc_GCZN_7992_MONOMER.
- NAD(+) + (S)-malate ⇌ NADH(2-) + CO(2) + pyruvate in the intracellular. (S)-malate:NAD+ oxidoreductase (decarboxylating) (EC 1.1.1.38, 1.1.1.39, 1.1.1.40, 4.1.1.3), encoded by AMED_7961 or AMED_8523 or MetaCyc_GCZN_252_MONOMER or MetaCyc_GCZN_4612_MONOMER or MetaCyc_GCZN_7893_MONOMER or MetaCyc_GCZN_8449_MONOMER.
- H2O + pyruvate + Ubiquinone ⇌ CO(2) + acetate + Ubiquinol in the intracellular. pyruvate:ubiquinone oxidoreductase (EC 1.2.5.1), encoded by AMED_3305 or AMED_4530 or AMED_6568.
- H2O + acetaldehyde + NAD(+) ⇌ 2 H(+) + NADH(2-) + acetate in the intracellular. Acetaldehyde:NAD+ oxidoreductase (EC 1.17.1.4, 1.2.1.18, 1.2.1.19, 1.2.1.21, 1.2.1.22, 1.2.1.24, 1.2.1.28, 1.2.1.3, 1.2.1.31, 1.2.1.32, 1.2.1.36, 1.2.1.39, 1.2.1.41, 1.2.1.46, 1.2.1.47, 1.2.1.48, 1.2.1.5, 1.2.1.69, 1.2.1.8, 1.5.1.12), encoded by AMED_0881 or AMED_3833 or MetaCyc_GCZN_73_MONOMER or MetaCyc_GCZN_787_MONOMER or MetaCyc_GCZN_888_MONOMER or MetaCyc_GCZN_889_MONOMER or MetaCyc_GCZN_1199_MONOMER or MetaCyc_GCZN_1409_MONOMER or MetaCyc_GCZN_3262_MONOMER or MetaCyc_GCZN_3815_MONOMER or MetaCyc_GCZN_4197_MONOMER or MetaCyc_GCZN_5777_MONOMER or MetaCyc_GCZN_5922_MONOMER or MetaCyc_GCZN_6509_MONOMER or MetaCyc_GCZN_6791_MONOMER or MetaCyc_GCZN_7151_MONOMER or MetaCyc_GCZN_8979_MONOMER.
- acetyl phosphate(2-) + ADP ⇌ acetate + ATP in the intracellular. ATP:acetate phosphotransferase (EC 2.7.2.1, 2.7.2.15), encoded by AMED_5469 or AMED_6574 or MetaCyc_GCZN_5438_MONOMER or MetaCyc_GCZN_6517_MONOMER.
- H(+) + acetate + ATP ⇌ diphosphate(3-) + acetyl AMP in the intracellular. ATP:acetate adenylyltransferase (EC 6.2.1.1), encoded by AMED_4996 or AMED_5340 or AMED_8817.
- H(+) + AMP + acetyl-CoA(4-) ⇌ CoA + acetyl AMP in the intracellular. acetyl adenylate:CoA acetyltransferase (EC 6.2.1.1), encoded by AMED_4996 or AMED_5340 or AMED_8817.
- acetyl phosphate(2-) + phosphate ⇌ diphosphate(3-) + acetate in the intracellular. diphosphate:acetate phosphotransferase (EC 2.7.2.12), encoded by AMED_5469 or AMED_6574.
- H2O + NADP(+) + acetaldehyde ⇌ 2 H(+) + acetate + NADPH in the intracellular. Acetaldehyde:NADP+ oxidoreductase (EC 1.2.1.3, 1.2.1.4, 1.2.1.5), encoded by AMED_0881 or AMED_3833 or MetaCyc_GCZN_4197_MONOMER.
- H2O + acetyl phosphate(2-) ⇌ H(+) + acetate + phosphate in the intracellular. Acetyl phosphate phosphohydrolase (EC 3.6.1.7), encoded by AMED_1902.
- CoA + acetate + ATP ⇌ acetyl-CoA(4-) + ADP + phosphate in the intracellular. Acetate:CoA ligase (ADP-forming) (EC 6.2.1.13), encoded by AMED_4996 or AMED_5340 or AMED_8817 or MetaCyc_GCZN_2416_MONOMER or MetaCyc_GCZN_3347_MONOMER or MetaCyc_GCZN_4965_MONOMER or MetaCyc_GCZN_5310_MONOMER or MetaCyc_GCZN_8744_MONOMER.
- H2O + acetyl-CoA(4-) + 3-methyl-2-oxobutanoate ⇌ H(+) + CoA + (2S)-2-isopropylmalate(2-) in the intracellular. acetyl-CoA:3-methyl-2-oxobutanoate C-acetyltransferase (thioester-hydrolysing, carboxymethyl-forming) (EC 2.3.3.13, 4.1.3.12), encoded by AMED_1697 or AMED_8886 or MetaCyc_GCZN_1703_MONOMER or MetaCyc_GCZN_8812_MONOMER.
- H(+) + NADH(2-) + acetyl-CoA(4-) ⇌ CoA + acetaldehyde + NAD(+) in the intracellular. acetaldehyde:NAD+ oxidoreductase (CoA-acetylating) (EC 1.2.1.10), encoded by AMED_4219 or MetaCyc_GCZN_73_MONOMER or MetaCyc_GCZN_1409_MONOMER or MetaCyc_GCZN_3262_MONOMER or MetaCyc_GCZN_4197_MONOMER or MetaCyc_GCZN_5777_MONOMER or MetaCyc_GCZN_6791_MONOMER or MetaCyc_GCZN_7151_MONOMER.
- H(+) + NADH(2-) + Enzyme N6-(lipoyl)lysine ⇌ dihydrolipoylprotein + NAD(+) in the intracellular. enzyme N6-(dihydrolipoyl)lysine:NAD+ oxidoreductase (EC 1.8.1.4), encoded by AMED_0920 or AMED_2095 or AMED_2169 or AMED_6934 or AMED_0540 or AMED_0541 or AMED_2168 or AMED_7122 or AMED_1985 or AMED_2113 or AMED_7569 or AMED_7570 or AMED_7571 or AMED_9216 or AMED_9217 or AMED_9218.
- H(+) + NADH(2-) + pyruvate ⇌ (R)-lactate + NAD(+) in the intracellular. (R)-Lactate:NAD+ oxidoreductase (EC 1.1.1.28), encoded by AMED_8290 or MetaCyc_GCZN_6964_MONOMER or MetaCyc_GCZN_8217_MONOMER.
- H(+) + (R)-lactate + glutathione ⇌ (R)-S-lactoylglutathionate(1-) + H2O in the intracellular. (R)-S-Lactoylglutathione hydrolase (EC 3.1.2.6), encoded by AMED_5025.
- H(+) + NADH(2-) + pyruvate ⇌ (S)-lactate + NAD(+) in the intracellular. (S)-Lactate:NAD+ oxidoreductase (EC 1.1.1.27), encoded by AMED_2112 or MetaCyc_GCZN_252_MONOMER or MetaCyc_GCZN_2115_MONOMER.
- 2 H(+) + pyruvate + 2 ferrocytochrome c ⇌ (S)-lactate + 2 ferricytochrome c in the intracellular. (S)-Lactate:ferricytochrome-c 2-oxidoreductase (EC 1.1.2.3), encoded by AMED_2112.
- pyruvate + (S)-malate ⇌ (S)-lactate + oxaloacetate in the intracellular. (S)-Lactate:oxaloacetate oxidoreductase (EC 1.1.99.7), encoded by AMED_2112.
- H2O + (S)-lactaldehyde + NAD(+) ⇌ 2 H(+) + NADH(2-) + (S)-lactate in the intracellular. (S)-lactaldehyde:NAD+ oxidoreductase (EC 1.2.1.-, 1.2.1.21, 1.2.1.22), no gene assigned.
- CO(2) + H2O + acetate ⇌ (S)-lactate + dioxygen in the intracellular. (S)-lactate:oxygen 2-oxidoreductase (decarboxylating) (EC 1.13.12.4), encoded by MetaCyc_GCZN_6929_MONOMER.
- H(+) + pyruvate + dioxygen + phosphate ⇌ CO(2) + hydrogen peroxide + acetyl phosphate(2-) in the intracellular. Pyruvate:oxygen 2-oxidoreductase (phosphorylating) (EC 1.2.3.3), encoded by MetaCyc_GCZN_5056_MONOMER.
- CoA + acetyl phosphate(2-) ⇌ acetyl-CoA(4-) + phosphate in the intracellular. acetyl-CoA:phosphate acetyltransferase (EC 2.3.1.8), no gene assigned.
- H2O + acetyl-CoA(4-) + glyoxylate ⇌ H(+) + CoA + (S)-malate in the intracellular. acetyl-CoA:glyoxylate C-acetyltransferase (thioester-hydrolysing, carboxymethyl-forming) (EC 2.3.3.9, 4.1.3.2), encoded by AMED_1639 or AMED_1911 or MetaCyc_GCZN_1646_MONOMER or MetaCyc_GCZN_1917_MONOMER.
- H(+) + oxaloacetate + NADPH ⇌ NADP(+) + (S)-malate in the intracellular. (S)-malate:NADP+ oxidoreductase (EC 1.1.1.299, 1.1.1.82), encoded by AMED_4640 or MetaCyc_GCZN_252_MONOMER or MetaCyc_GCZN_4612_MONOMER.
- CO(2) + pyruvate + NADPH ⇌ NADP(+) + (S)-malate in the intracellular. (S)-Malate:NADP+ oxidoreductase(oxaloacetate-decarboxylating) (EC 1.1.1.38, 1.1.1.39, 1.1.1.40, 4.1.1.3), encoded by MetaCyc_GCZN_252_MONOMER or MetaCyc_GCZN_4612_MONOMER or MetaCyc_GCZN_7893_MONOMER or MetaCyc_GCZN_8449_MONOMER.
- H(+) + malonyl-CoA(5-) + ADP + phosphate ⇌ acetyl-CoA(4-) + ATP + bicarbonate in the intracellular. Acetyl-CoA:carbon-dioxide ligase (ADP-forming) (EC 6.4.1.2), encoded by AMED_0745 or AMED_0934 or AMED_7921.
- pyruvate + ATP + bicarbonate ⇌ H(+) + oxaloacetate + ADP + phosphate in the intracellular. Pyruvate:carbon-dioxide ligase (ADP-forming) (EC 6.4.1.1), encoded by AMED_1761 or MetaCyc_GCZN_1769_MONOMER.
- CO(2) + ADP + phosphoenolpyruvate ⇌ ATP + oxaloacetate in the intracellular. ATP:oxaloacetate carboxy-lyase (transphosphorylating;phosphoenolpyruvate-forming) (EC 4.1.1.49), encoded by AMED_9253 or MetaCyc_GCZN_9179_MONOMER.
- H(+) + oxaloacetate + phosphate ⇌ CO(2) + H2O + phosphoenolpyruvate in the intracellular. phosphate:oxaloacetate carboxy-lyase (adding phosphate;phosphoenolpyruvate-forming) (EC 4.1.1.31), encoded by AMED_9253.
- H(+) + CO(2) + reduced ferredoxin + acetyl-CoA(4-) ⇌ CoA + oxidized ferredoxin + pyruvate in the intracellular. pyruvate:ferredoxin 2-oxidoreductase (CoA-acetylating) (EC 1.2.7.-, 1.2.7.1), encoded by AMED_0920 or AMED_1985 or AMED_2095 or AMED_2113 or AMED_2169 or AMED_6934 or AMED_7569 or AMED_7570 or AMED_7571 or AMED_9216 or AMED_9217 or AMED_9218.
- pyruvate + ATP ⇌ H(+) + ADP + phosphoenolpyruvate in the intracellular. ATP:pyruvate 2-O-phosphotransferase (EC 2.7.1.40), encoded by AMED_2469 or AMED_6714 or AMED_5423 or MetaCyc_GCZN_2466_MONOMER.
- H2O + pyruvate + ATP ⇌ 2 H(+) + AMP + phosphoenolpyruvate + phosphate in the intracellular. ATP:pyruvate,water phosphotransferase (EC 2.7.9.2), encoded by AMED_5423 or AMED_2469.
- pyruvate + ribonucleoside triphosphate ⇌ ribonucleoside diphosphate + phosphoenolpyruvate in the intracellular. NTP:pyruvate O2-phosphotransferase (EC 2.7.1.40), encoded by AMED_2469 or AMED_5423.
- pyruvate + ATP + phosphate ⇌ H(+) + diphosphate(3-) + AMP + phosphoenolpyruvate in the intracellular. ATP:pyruvate,phosphate phosphotransferase (EC 2.7.9.1), encoded by MetaCyc_GCZN_5392_MONOMER.
- CO(2) + phosphoenolpyruvate + phosphate ⇌ diphosphate(3-) + oxaloacetate in the intracellular. diphosphate:oxaloacetate carboxy-lyase (transphosphorylating;phosphoenolpyruvate-forming) (EC 4.1.1.38), encoded by MetaCyc_GCZN_9179_MONOMER.
- H(+) + oxaloacetate ⇌ CO(2) + pyruvate in the intracellular. oxaloacetate carboxy-lyase (pyruvate-forming) (EC 1.1.1.38, 1.1.1.40, 4.1.1.-, 4.1.1.3), encoded by AMED_1761.
- CoA + pyruvate ⇌ acetyl-CoA(4-) + formate in the intracellular. Acetyl-CoA:formate C-acetyltransferase (EC 1.97.1.4, 2.3.1.54), encoded by AMED_0920 or AMED_1985 or AMED_2095 or AMED_2113 or AMED_2169 or AMED_6934 or AMED_7569 or AMED_7570 or AMED_7571 or AMED_9216 or AMED_9217 or AMED_9218.
- succinate(2-) + Ubiquinone ⇌ Ubiquinol + fumarate(2-) in the intracellular. Succinate:ubiquinone oxidoreductase (EC 1.3.5.1), encoded by AMED_0849 or AMED_0850 or AMED_0851 or AMED_0852 or AMED_2352 or AMED_2353 or AMED_3219 or AMED_3220 or AMED_3221.